# Cardiolipin Biosynthesis CL(a-13:0/i-16:0/i-22:0/i-20:0) (SMP0046846, PW047752)

Organism: Homo sapiens
Category: Disease

## Description
Cardiolipin (CL) is an important component of the inner mitochondrial membrane where it constitutes about 20% of the total lipid composition. It is essential for the optimal function of numerous enzymes that are involved in mitochondrial energy metabolism. (Wikipedia) Cardiolipin biosynthesis occurs mainly in the mitochondria, but there also exists an alternative synthesis route for CDP-diacylglycerol that takes place in the endoplasmic reticulum. This second route may supplement this pathway. All membrane-localized enzymes are coloured dark green in the image. First, dihydroxyacetone phosphate (or glycerone phosphate) from glycolysis is used by the cytosolic enzyme glycerol-3-phosphate dehydrogenase [NAD(+)] to synthesize sn-glycerol 3-phosphate. Second, the mitochondrial outer membrane enzyme glycerol-3-phosphate acyltransferase esterifies an acyl-group to the sn-1 position of sn-glycerol 3-phosphate to form 1-acyl-sn-glycerol 3-phosphate (lysophosphatidic acid or LPA). Third, the enzyme 1-acyl-sn-glycerol-3-phosphate acyltransferase converts LPA into phosphatidic acid (PA or 1,2-diacyl-sn-glycerol 3-phosphate) by esterifying an acyl-group to the sn-2 position of the glycerol backbone. PA is then transferred to the inner mitochondrial membrane to continue cardiolipin synthesis. Fourth, magnesium-dependent phosphatidate cytidylyltransferase catalyzes the conversion of PA into CDP-diacylglycerol. Fifth, CDP-diacylglycerol--glycerol-3-phosphate 3-phosphatidyltransferase synthesizes phosphatidylglycerophosphate (PGP). Sixth, phosphatidylglycerophosphatase and protein-tyrosine phosphatase dephosphorylates PGP to form phosphatidylglycerol (PG). Last, cardiolipin synthase catalyzes the synthesis of cardiolipin by transferring a phosphatidyl group from a second CDP-diacylglycerol to PG. It requires a divalent metal cation cofactor. Newly synthesized cardiolipins undergo remodeling, a process carried out by the enzyme tafazzin. A mutated tafazzin gene disrupts this post-synthetic remodeling and causes Barth syndrome (BTHS), an X-linked human disease (PMID: 16973164). BTHS patients seem to lack acyl specificity and consequently, many potential cardiolipin species can exist (PMID: 16226238).

## Reactions
1. NADH + Dihydroxyacetone phosphate + Hydrogen Ion => NAD + Glycerol 3-phosphate; catalysed by Glycerol-3-phosphate dehydrogenase [NAD(+)], cytoplasmic (GPD1)
2. Anteisotridecanoyl-CoA + Glycerol 3-phosphate => Coenzyme A + LPA(a-13:0/0:0); catalysed by Glycerol-3-phosphate acyltransferase 1, mitochondrial (GPAM)
3. Isohexadecanoyl-CoA + LPA(a-13:0/0:0) => Coenzyme A + PA(a-13:0/i-16:0); catalysed by 1-acyl-sn-glycerol-3-phosphate acyltransferase epsilon (AGPAT5)
4. Cytidine triphosphate + PA(a-13:0/i-16:0) => CDP-DG(a-13:0/i-16:0) + Pyrophosphate; catalysed by Phosphatidate cytidylyltransferase 2 (CDS2); EC 2.7.7.41
5. CDP-DG(a-13:0/i-16:0) + Glycerol 3-phosphate => Cytidine monophosphate + PGP(a-13:0/i-16:0); catalysed by CDP-diacylglycerol--glycerol-3-phosphate 3-phosphatidyltransferase, mitochondrial (PGS1); EC 2.7.8.5
6. Water + PGP(a-13:0/i-16:0) => Phosphate + PG(a-13:0/i-16:0); catalysed by Phosphatidylglycerophosphatase and protein-tyrosine phosphatase 1 (PTPMT1)
7. CDP-DG(i-22:0/i-20:0) + PG(a-13:0/i-16:0) => Cytidine monophosphate + CL(a-13:0/i-16:0/i-22:0/i-20:0); catalysed by Cardiolipin synthase (CRLS1)

## Linked pathways
Glycolysis via Dihydroxyacetone phosphate

## Proteins
Phosphatidate cytidylyltransferase 2 (CDS2, O95674); Cardiolipin synthase (CRLS1, Q9UJA2); CDP-diacylglycerol--glycerol-3-phosphate 3-phosphatidyltransferase, mitochondrial (PGS1, Q32NB8); Glycerol-3-phosphate acyltransferase 1, mitochondrial (GPAM, Q9HCL2); Glycerol-3-phosphate dehydrogenase [NAD(+)], cytoplasmic (GPD1, P21695); Phosphatidylglycerophosphatase and protein-tyrosine phosphatase 1 (PTPMT1, Q8WUK0); 1-acyl-sn-glycerol-3-phosphate acyltransferase epsilon (AGPAT5, Q9NUQ2)

## Metabolites
Anteisotridecanoyl-CoA; CDP-DG(a-13:0/i-16:0); CDP-DG(i-22:0/i-20:0); CL(a-13:0/i-16:0/i-22:0/i-20:0); Coenzyme A; Cytidine monophosphate; Cytidine triphosphate; Dihydroxyacetone phosphate; Glycerol 3-phosphate; Hydrogen Ion; Isohexadecanoyl-CoA; LPA(a-13:0/0:0); NAD; NADH; PA(a-13:0/i-16:0); PG(a-13:0/i-16:0); PGP(a-13:0/i-16:0); Phosphate; Pyrophosphate; Water

## References
PMID 16678169, PMID 21173190, PMID 22409430, PMID 18238778, PMID 16460752, PMID 24549054, PMID 7772607, PMID 14702039, PMID 17974005